2,4,6-trichlorophenol degradation in an organism or community that the file does not name
Subsystem of output (mishakula-group/BioEMMA_article), a genome-scale metabolic model of an organism or community that the file does not name. It holds 3 reactions and 8 genes.

1. 3-oxoadipate:NAD+ oxidoreductase (rxn02141_c0), EC 1.3.1.32
   H+ + NADH + Maleylacetate -> NAD + 3-Oxoadipate  (cytosol)
   Genes: BJKHBEAE_00715 or BJKHBEAE_02900 or BJKHBEAE_02964 or BJKHBEAE_03328 or BJKHBEAE_03393 or BJKHBEAE_03969 or BJKHBEAE_04001 or BJKHBEAE_04169
   KEGG R02988; MetaNetX MNXR107871

2. 3-oxoadipate:NADP+ oxidoreductase (rxn02142_c0), EC 1.3.1.32
   H+ + NADPH + Maleylacetate -> NADP + 3-Oxoadipate  (cytosol)
   Genes: BJKHBEAE_00715 or BJKHBEAE_02900 or BJKHBEAE_02964 or BJKHBEAE_03328 or BJKHBEAE_03393 or BJKHBEAE_03969 or BJKHBEAE_04001 or BJKHBEAE_04169
   KEGG R02989; MetaNetX MNXR107872

3. maleylacetate reductase (rxn16086_c0), EC 1.3.1.32
   H+ + NADH + 5-Methylmaleylacetate -> NAD + 2-Methyl-3-oxoadipate  (cytosol)
   Genes: BJKHBEAE_00715 or BJKHBEAE_02900 or BJKHBEAE_02964 or BJKHBEAE_03328 or BJKHBEAE_03393 or BJKHBEAE_03969 or BJKHBEAE_04001 or BJKHBEAE_04169

Genes: BJKHBEAE_00715, BJKHBEAE_02900, BJKHBEAE_02964, BJKHBEAE_03328, BJKHBEAE_03393, BJKHBEAE_03969, BJKHBEAE_04001, BJKHBEAE_04169